iML1515_bdo_production (SystemsBioinformatics/CatProductsAnalysis): type IV lipoteichoic acid biosynthesis (S. pneumoniae)
Organism: Escherichia coli str. K-12 substr. MG1655
1 reaction.
The model file names no subsystems; reactions are grouped by the subsystem or pathway that their identifiers have in BiGG, VMH, KEGG or MetaCyc, so a group may be only a fragment of its pathway.

Boundary reactions, extracellular space, leaves the system: Choline.